KBase model GCF_000317305.3: D-Glutamine and D-glutamate metabolism
Organism: Mycolicibacterium neoaurum VKM Ac-1815D
3 reactions and 3 genes.
The model file names no subsystems; reactions are grouped by the subsystem or pathway that their identifiers have in BiGG, VMH, KEGG or MetaCyc, so a group may be only a fragment of its pathway.

- ATP + L-Alanine + UDP-MurNAc -> ADP + Phosphate + H+ + UDP-N-acetylmuramoyl-L-alanine in the cytosol. UDP-N-acetylmuramate:L-alanine ligase (ADP-forming) (EC 6.3.2.8), encoded by D174_RS17415. KEGG R03193.
- ATP + D-Glutamate + UDP-N-acetylmuramoyl-L-alanine -> ADP + Phosphate + H+ + UDP-N-acetylmuramoyl-L-alanyl-D-glutamate in the cytosol. UDP-N-acetylmuramoyl-L-alanine:D-glutamate ligase(ADP-forming) (EC 6.3.2.9), encoded by D174_RS12915. KEGG R02783.
- L-Glutamate <-> D-Glutamate in the cytosol. glutamate racemase (EC 5.1.1.3), encoded by D174_RS16470. KEGG R00260.